One subsystem of KBase model GCF_000023205.1, a genome-scale metabolic model of Micrococcus luteus NCTC 2665: 13 reactions and 7 genes.
The model file names no subsystems; reactions are grouped by the subsystem or pathway that their identifiers have in BiGG, VMH, KEGG or MetaCyc, so a group may be only a fragment of its pathway.

- NADPH + H+ + 1-Hydroxy-2-methyl-2-butenyl 4-diphosphate → H2O + NADP + DMAPP in the cytosol. dimethyallyl diphosphate:NADP+ oxidoreductase (EC 1.17.1.2), encoded by MLUT_RS19645.
- Isopentenyldiphosphate ⇌ DMAPP in the cytosol. Isopentenyl-diphosphate delta3-delta2-isomerase (EC 5.3.3.2), encoded by MLUT_RS22085.
- Isopentenyldiphosphate + DMAPP → PPi + H+ + Geranyldiphosphate in the cytosol. Dimethylallyl-diphosphate:isopentenyl-diphosphate (EC 2.5.1.1), encoded by MLUT_RS22075 and MLUT_RS18370.
- Isopentenyldiphosphate + Geranyldiphosphate → PPi + H+ + Farnesyldiphosphate in the cytosol. Geranyl-diphosphate:isopentenyl-diphosphate geranyltrans-transferase (EC 2.5.1.10), encoded by MLUT_RS22075 and MLUT_RS18370.
- Isopentenyldiphosphate + Farnesyldiphosphate → PPi + H+ + Geranylgeranyl diphosphate in the cytosol. trans,trans-Farnesyl-diphosphate:isopentenyl-diphosphate farnesyltranstransferase (EC 2.5.1.29), encoded by MLUT_RS18370 or (MLUT_RS22075 and MLUT_RS18370).
- 8 Isopentenyldiphosphate + Farnesyldiphosphate → 8 PPi + 8 H+ + Bactoprenyl diphosphate in the cytosol. Undecaprenyl diphosphate synthase (EC 2.5.1.31), no gene assigned.
- NADP + 2-C-methyl-D-erythritol4-phosphate ⇌ NADPH + H+ + 1-deoxy-D-xylulose5-phosphate in the cytosol. 1-Deoxy-D-xylulose-5-phosphate isomeroreductase (EC 1.1.1.267), encoded by MLUT_RS15005.
- NADH + H+ + 1-Hydroxy-2-methyl-2-butenyl 4-diphosphate → H2O + NAD + DMAPP in the cytosol. 1-hydroxy-2-methyl-2-(E)-butenyl 4-diphosphate reductase (dmpp) (EC 1.17.1.2), encoded by MLUT_RS19645.
- NADH + H+ + 1-Hydroxy-2-methyl-2-butenyl 4-diphosphate → H2O + NAD + Isopentenyldiphosphate in the cytosol. isopentenyl-diphosphate:NAD+ oxidoreductase (EC 1.17.1.2), encoded by MLUT_RS19645.
- NADPH + H+ + 1-Hydroxy-2-methyl-2-butenyl 4-diphosphate → H2O + NADP + Isopentenyldiphosphate in the cytosol. isopentenyl-diphosphate:NAD(P)+ oxidoreductase (EC 1.17.1.2), encoded by MLUT_RS19645.
- CTP + 2-C-methyl-D-erythritol4-phosphate → PPi + 4--cytidine5-diphospho-2-C-methyl-D-erythritol in the cytosol. CTP: 2-C-Methyl-D-erythritol 4-phosphate cytidylyltransferase (EC 2.7.7.60), no gene assigned.
- ATP + 4--cytidine5-diphospho-2-C-methyl-D-erythritol ⇌ ADP + H+ + 2-phospho-4--cytidine5-diphospho-2-C-methyl-D-erythritol in the cytosol. ATP:4-(Cytidine 5'-diphospho)-2-C-methyl-D-erythritol 2-phosphotransferase (EC 2.7.1.148), encoded by MLUT_RS14245.
- 2-phospho-4--cytidine5-diphospho-2-C-methyl-D-erythritol ⇌ CMP + 2-C-methyl-D-erythritol2-4-cyclodiphosphate in the cytosol. 2-Phospho-4-(cytidine 5'-diphospho)-2-C-methyl-D-erythritol CMP-lyase (cyclizing) (EC 4.6.1.12), encoded by MLUT_RS13440.

Subsystem: Terpenoid backbone biosynthesis